Diaphorobacter-nitroreducens (paromita98/RECONSTRUCTION-OF-GENOME-SCALE-METABOLIC-MODEL): L-arabinose degradation III
Organism: Diaphorobacter nitroreducens
3 reactions and 9 genes.

- H2O + NADP + 2,5-Dioxopentanoate ⇌ 2 H+ + 2-Oxoglutarate + NADPH in the cytosol. 2,5-dioxopentanoate:NADP+ 5-oxidoreductase (EC 1.2.1.26), encoded by NZ_CP016278_1_1146172_1147626 or NZ_CP016278_1_1242320_1243795 or NZ_CP016278_1_2094797_2096215 or NZ_CP016278_1_2209637_2208204 or NZ_CP016278_1_225541_226953 or NZ_CP016278_1_470305_468872 or NZ_CP016278_1_747386_745956.
- H2O + L-Arabinono-1,4-lactone ⇌ H+ + L-Arabinonate in the cytosol. L-Arabinono-1,4-lactone lactonohydrolase (EC 3.1.1.15), no gene assigned.
- L-Arabinonate → H2O + 2-Dehydro-3-deoxy-L-pentonate in the cytosol. L-Arabinonate hydro-lyase (EC 4.2.1.25), encoded by NZ_CP016278_1_2152063_2150303 or NZ_CP016278_1_2152395_2154080.